A KEGG organism pathway
Organism: Yersinia pseudotuberculosis IP 32953 (serotype I) (Prokaryotes > Bacteria > Enterobacteria > Yersinia)
Genes are placed on KEGG's reference pathway by orthology. The organism may not use every step.

Interactions and regulation (reference wiring, genes placed by orthology):
* Key: -> activation, -| inhibition, => induced expression, =| repressed expression, --- binding, -+- dissociation, ..> indirect effect, -/- lost interaction, ... state change.
* YPTB1435 [ompF] -> beta-Lactam antibiotics
* beta-Lactam antibiotics -| mrcA; pbpA; ftsI; the complex of acrB/YPTB0492 [acrB]/YPTB3306 [acrB] + acrA/YPTB0491 [acrA]/YPTB3307 [acrA] + hasF/ibeB/YPTB3438 [tolC]
* beta-Lactam antibiotics -> ampG; oppA group (oppA, mppA, oppB, oppC, oppD, oppF) (indirect effect)
* oppA group -> ycfO (indirect effect)
* ampG -> ycfO (indirect effect)
* YPTB1261 [ompC] -> beta-Lactam antibiotics

Genes:
* YPTB1435: General Bacterial Porin (GBP) family protein [K09476]
* YPTB1261: outer membrane protein C, porin [K09475]
* ampG (YPTB0954): MFS transporter/Beta-lactamase induction signal transducer AmpG [K08218]
* ycfO (YPTB2449): beta-hexosaminidase [K01207; EC 3.2.1.52]
* oppA (YPTB2105): ABC transporter, periplasmic oligopeptide-binding protein oppA [K15580]
* mppA (YPTB2258): putative ABC transporter, periplasmic murein peptide-binding protein [K15580]
* oppB (YPTB2106): ABC oligopeptide transporter, permease subunit oppB [K15581]
* oppC (YPTB2107): ABC oligopeptide transporter, permease subunit oppC [K15582]
* oppD (YPTB2108): ABC oligopeptide transporter, ATP-binding subunit oppD [K15583]
* oppF (YPTB2109): ABC oligopeptide transporter, ATP-binding subunit oppF [K10823]
* YPTB0491: multidrug efflux protein, membrane fusion (MFP) family [K03585]
* acrA (YPTB0984): acridine efflux pump, membrane fusion (MFP/HlyD) family protein [K03585]
* YPTB3307: HlyD family drug efflux protein [K03585]
* YPTB0492: multidrug efflux protein, RND family [K18138]
* acrB (YPTB0983): RND family, acridine/multidrug efflux pump [K18138]
* YPTB3306: RND family drug efflux pump [K18138]
* ibeB (YPTB0493): probable outer membrane multidrug efflux lipoprotein, OMF family [K18139]
* hasF (YPTB3400): ABC-transporter outer membrane efflux component [K12340]
* YPTB3438: Possible Outer Membrane Factor (OMF) Family efflux porin [K12340]
* mrcA (YPTB3756): penicillin-binding protein (penicillin-insensitive transglyco... [K05366; EC 2.4.99.28, 3.4.16.4]
* pbpA (YPTB1097): penicillin-binding protein 2 [K05515; EC 3.4.16.4]
* ftsI (YPTB0682): division specific transpeptidase, penicillin-binding protein 3 [K03587; EC 3.4.16.4]

The pathway described above: beta-Lactam resistance - Yersinia pseudotuberculosis IP 32953 (serotype I)
KEGG pathway yps01501
Class: Human Diseases > Drug resistance: antimicrobial
